Threonine and Lysine Metabolism in Citrobacter koseri
Subsystem of Citrobacter koseri ATCC BAA-895 (cgj-tang/MAMBO_MCMC_run), a genome-scale metabolic model of Citrobacter koseri. It holds 13 reactions and 15 genes.
The model file names no subsystems; reactions are grouped by the subsystem or pathway that their identifiers have in BiGG, VMH, KEGG or MetaCyc, so a group may be only a fragment of its pathway.

- L-2-amino-3-oxobutanoic acid + proton -> ammonioacetone + carbon dioxide in the cytosol. L-2-amino-3-oxobutanoate decarboxylation (spontaneous) (EC 1.1.1.381), no gene assigned.
- L-homoserine + Nicotinamide adenine dinucleotide phosphate <-> L-Aspartate 4-semialdehyde + proton + Nicotinamide adenine dinucleotide phosphate - reduced in the cytosol. homoserine dehydrogenase (NADPH) (EC 1.1.1.3), encoded by 6666666.58943.peg.2631 [g199] or 290338.8.peg.2841 [g200].
- L-Aspartate 4-semialdehyde + Nicotinamide adenine dinucleotide phosphate + hydrogenphosphate <-> 4-Phospho-L-aspartate + proton + Nicotinamide adenine dinucleotide phosphate - reduced in the cytosol. aspartate-semialdehyde dehydrogenase (EC 1.2.1.11), encoded by 6666666.58943.peg.4177 [g193].
- L-Aspartate 4-semialdehyde + pyruvate -> 2,3-Dihydrodipicolinate + 2 Water + proton in the cytosol. dihydrodipicolinate synthase (EC 4.3.3.7), encoded by 6666666.58943.peg.2662 [g348] or 6666666.58943.peg.268 [g349].
- 2,3-Dihydrodipicolinate + proton + Nicotinamide adenine dinucleotide phosphate - reduced -> Nicotinamide adenine dinucleotide phosphate + 2,3,4,5-Tetrahydrodipicolinate in the cytosol. dihydrodipicolinate reductase (NADPH) (EC 1.3.1.26), encoded by 6666666.58943.peg.2896 [g347].
- Water + Succinyl-CoA + 2,3,4,5-Tetrahydrodipicolinate -> Coenzyme A + N-Succinyl-2-L-amino-6-oxoheptanedioate in the cytosol. tetrahydrodipicolinate succinylase (EC 2.3.1.117), encoded by 6666666.58943.peg.2759 [g1016].
- 2-Oxoglutarate + N-Succinyl-LL-2,6-diaminoheptanedioate <-> L-glutamate(1-) + N-Succinyl-2-L-amino-6-oxoheptanedioate in the cytosol. succinyldiaminopimelate transaminase (EC 2.6.1.17), encoded by 6666666.58943.peg.4112 [g91].
- ATP + L-homoserine -> ADP + proton + O-phosphonato-L-homoserine(2-) in the cytosol. homoserine kinase (EC 2.7.1.39), encoded by 6666666.58943.peg.1108 [g256] or 6666666.58943.peg.2925 [g623].
- Water + O-phosphonato-L-homoserine(2-) -> hydrogenphosphate + L-threonine in the cytosol. threonine synthase (EC 4.2.3.1), encoded by 6666666.58943.peg.2924 [g32].
- Water + N-Succinyl-LL-2,6-diaminoheptanedioate -> LL-2,6-Diaminoheptanedioate + Succinate in the cytosol. succinyl-diaminopimelate desuccinylase (EC 3.5.1.18), encoded by 6666666.58943.peg.276 [g963].
- LL-2,6-Diaminoheptanedioate <-> meso-2,6-Diaminoheptanedioate in the cytosol. diaminopimelate epimerase (EC 5.1.1.7), encoded by 6666666.58943.peg.128 [g321].
- meso-2,6-Diaminoheptanedioate + proton -> carbon dioxide + L-lysinium(1+) in the cytosol. diaminopimelate decarboxylase (EC 4.1.1.20), encoded by 6666666.58943.peg.3626 [g320].
- proton + L-lysinium(1+) -> 1,5-Diaminopentane + carbon dioxide in the cytosol. lysine decarboxylase (EC 4.1.1.18), encoded by 6666666.58943.peg.2738 [g681].